A KEGG organism pathway
Organism: Neisseria meningitidis 510612 (serogroup A) (Prokaryotes > Bacteria > Betaproteobacteria > Neisseria)
Projected from a reference pathway through KEGG orthologs, so not all of it need apply to this organism.
Only part of this genome's gene assignments is listed here.

## Reaction sequence 1
1) L-Glutamine => Carbamoyl phosphate. 2 ATP + L-Glutamine + HCO3- + H2O <=> 2 ADP + Orthophosphate + L-Glutamate + Carbamoyl phosphate (R00575, EC 6.3.5.5). Catalysed by carbamoyl-phosphate synthase large subunit: carB (NMA510612_0666); carbamoyl-phosphate synthase small subunit: carA (NMA510612_0672).
2) Carbamoyl phosphate => N-Carbamoyl-L-aspartate. Carbamoyl phosphate + L-Aspartate <=> Orthophosphate + N-Carbamoyl-L-aspartate (R01397, EC 2.1.3.2). Catalysed by aspartate carbamoyltransferase catalytic subunit: pyrB (NMA510612_0180); aspartate carbamoyltransferase regulatory subunit: pyrI (NMA510612_0179).
3) N-Carbamoyl-L-aspartate <=> (S)-Dihydroorotate. (S)-Dihydroorotate + H2O <=> N-Carbamoyl-L-aspartate (R01993, EC 3.5.2.3). Catalysed by dihydroorotase: pyrC (NMA510612_0990).
4) (S)-Dihydroorotate <=> Orotate. (S)-Dihydroorotate + Quinone <=> Orotate + Hydroquinone (R01868, EC 1.3.5.2). Catalysed by dihydroorotate dehydrogenase: pyrD (NMA510612_0041).
5) Orotate + 5-Phospho-alpha-D-ribose 1-diphosphate <=> Orotidine 5'-phosphate. Orotidine 5'-phosphate + Diphosphate <=> Orotate + 5-Phospho-alpha-D-ribose 1-diphosphate (R01870, EC 2.4.2.10). Catalysed by orotate phosphoribosyltransferase: pyrE (NMA510612_0641).
6) Orotidine 5'-phosphate => UMP. Orotidine 5'-phosphate <=> UMP + CO2 (R00965, EC 4.1.1.23). Catalysed by orotidine-5'-phosphate decarboxylase: pyrF (NMA510612_1152).

## Reaction sequence 2
1) UDP => dUDP. dUDP + Thioredoxin disulfide + H2O <=> Thioredoxin + UDP (R02018, EC 1.17.4.1). Catalysed by ribonucleoside-diphosphate reductase alpha chain: nrdA (NMA510612_1660); ribonucleoside-diphosphate reductase beta chain: nrdB (NMA510612_1657).
2) dUDP <=> dUTP. ATP + dUDP <=> ADP + dUTP (R02331, EC 2.7.4.6). Catalysed by nucleoside-diphosphate kinase: ndk (NMA510612_1681).
3) dUTP => dUMP. dUTP + H2O <=> dUMP + Diphosphate (R02100, EC 3.6.1.23). Catalysed by dUTP diphosphatase: dut (NMA510612_1232).
4) dUMP => dTMP. dUMP + 5,10-Methylenetetrahydrofolate <=> Dihydrofolate + dTMP (R02101, EC 2.1.1.45). Catalysed by thymidylate synthase: thyA (NMA510612_2212).
5) dTMP => dTDP. ATP + dTMP <=> ADP + dTDP (R02094, EC 2.7.4.9). Catalysed by dTMP kinase: tmk (NMA510612_0973).
6) dTDP <=> dTTP. ATP + dTDP <=> ADP + dTTP (R02093, EC 2.7.4.6). Catalysed by nucleoside-diphosphate kinase: ndk.

## Reaction sequence 3
1) UMP <=> UDP. ATP + UMP <=> ADP + UDP (R00158, EC 2.7.4.22). Catalysed by uridylate kinase: pyrH (NMA510612_0342).
2) UDP <=> UTP. ATP + UDP <=> ADP + UTP (R00156, EC 2.7.4.6). Catalysed by nucleoside-diphosphate kinase: ndk.
3) UTP => CTP. ATP + UTP + Ammonia <=> ADP + Orthophosphate + CTP (R00571, EC 6.3.4.2). Catalysed by CTP synthase: pyrG (NMA510612_1963). Alternatively: ATP + UTP + L-Glutamine + H2O <=> ADP + Orthophosphate + CTP + L-Glutamate (R00573, EC 6.3.4.2). Catalysed by CTP synthase: pyrG.
4) CTP <=> CDP. ATP + CDP <=> ADP + CTP (R00570, EC 2.7.4.6). Catalysed by nucleoside-diphosphate kinase: ndk.

## Reaction sequence 4
1) ADP => dADP. dADP + Thioredoxin disulfide + H2O <=> Thioredoxin + ADP (R02017, EC 1.17.4.1). Catalysed by ribonucleoside-diphosphate reductase alpha chain: nrdA; ribonucleoside-diphosphate reductase beta chain: nrdB.
2) dADP => dATP. ATP + dADP <=> ADP + dATP (R01137, EC 2.7.4.6). Catalysed by nucleoside-diphosphate kinase: ndk.
3) New starting compound: GDP => dGDP. dGDP + Thioredoxin disulfide + H2O <=> GDP + Thioredoxin (R02019, EC 1.17.4.1). Catalysed by ribonucleoside-diphosphate reductase alpha chain: nrdA; ribonucleoside-diphosphate reductase beta chain: nrdB.
4) dGDP => dGTP. ATP + dGDP <=> ADP + dGTP (R01857, EC 2.7.4.6). Catalysed by nucleoside-diphosphate kinase: ndk.
5) New starting compound: CDP => dCDP. dCDP + Thioredoxin disulfide + H2O <=> Thioredoxin + CDP (R02024, EC 1.17.4.1). Catalysed by ribonucleoside-diphosphate reductase alpha chain: nrdA; ribonucleoside-diphosphate reductase beta chain: nrdB.
6) dCDP <=> dCTP. ATP + dCDP <=> ADP + dCTP (R02326, EC 2.7.4.6). Catalysed by nucleoside-diphosphate kinase: ndk.
7) New starting compound: UDP => dUDP. Reaction R02018 (nrdA, nrdB), as in step 1 of reaction sequence 2.
8) dUDP <=> dUTP. Reaction R02331 (ndk), as in step 2 of reaction sequence 2.

## Further reactions
  3-Oxopropanoate => 3-Hydroxypropanoate. 3-Hydroxypropanoate + NADP+ <=> 3-Oxopropanoate + NADPH + H+ (R09289, EC 1.1.1.-). Catalysed by 3-hydroxy acid dehydrogenase / malonic semialdehyde reductase: NMA510612_1246.
  Uracil => UMP. UMP + Diphosphate <=> Uracil + 5-Phospho-alpha-D-ribose 1-diphosphate (R00966, EC 2.4.2.9). Catalysed by uracil phosphoribosyltransferase: upp (NMA510612_1104).
  UMP => Uridine. UMP + H2O <=> Uridine + Orthophosphate (R00963, EC 3.1.3.5). Catalysed by 5'/3'-nucleotidase: surE (NMA510612_1894).
  dUMP => dUDP. ATP + dUMP <=> ADP + dUDP (R02098, EC 2.7.4.9). Catalysed by dTMP kinase: tmk.
  dUMP => Deoxyuridine. dUMP + H2O <=> Deoxyuridine + Orthophosphate (R02102, EC 3.1.3.5). Catalysed by 5'/3'-nucleotidase: surE.
  dTMP => Thymidine. dTMP + H2O <=> Thymidine + Orthophosphate (R01569, EC 3.1.3.5). Catalysed by 5'/3'-nucleotidase: surE.
  CMP => Cytidine. CMP + H2O <=> Cytidine + Orthophosphate (R00511, EC 3.1.3.5). Catalysed by 5'/3'-nucleotidase: surE.
  CMP <=> CDP. ATP + CMP <=> ADP + CDP (R00512, EC 2.7.4.25). Catalysed by CMP/dCMP kinase: cmk (NMA510612_1673).
  dCMP => Deoxycytidine. dCMP + H2O <=> Deoxycytidine + Orthophosphate (R01664, EC 3.1.3.5). Catalysed by 5'/3'-nucleotidase: surE.
  dCMP <=> dCDP. ATP + dCMP <=> ADP + dCDP (R01665, EC 2.7.4.25). Catalysed by CMP/dCMP kinase: cmk.
  2'-Deoxy-5-hydroxymethylcytidine-5'-diphosphate => 2'-Deoxy-5-hydroxymethylcytidine-5'-triphosphate. 2'-Deoxy-5-hydroxymethylcytidine-5'-diphosphate + ATP <=> 2'-Deoxy-5-hydroxymethylcytidine-5'-triphosphate + ADP (R00139, EC 2.7.4.6). Catalysed by nucleoside-diphosphate kinase: ndk.
  dCTP => dUTP. dCTP + H2O <=> dUTP + Ammonia (R02325, EC 3.5.4.13). Catalysed by dCTP deaminase: dcd (NMA510612_1178).
  3'-UMP => Uridine. 3'-UMP + H2O <=> Uridine + Orthophosphate (R01877, EC 3.1.3.6). Catalysed by 5'/3'-nucleotidase: surE.
  3'-CMP => Cytidine. 3'-CMP + H2O <=> Cytidine + Orthophosphate (R02370, EC 3.1.3.6). Catalysed by 5'/3'-nucleotidase: surE.

Name of this pathway: Pyrimidine metabolism - Neisseria meningitidis 510612 (serogroup A)
KEGG pathway nmx00240
Class: Metabolism > Nucleotide metabolism

## Modules complete in this genome
  De novo pyrimidine biosynthesis, glutamine (+ PRPP) => UMP (M00051)
  Pyrimidine ribonucleotide biosynthesis, UMP => UDP/UTP,CDP/CTP (M00052)
  Deoxyribonucleotide biosynthesis, ADP/GDP/CDP/UDP => dATP/dGTP/dCTP/dUTP (M00053)
  Pyrimidine deoxyribonucleotide biosynthesis, UDP => dTTP (M00938)
